2702.179 (emmamglass/bacterialvaginosis_interactions): Aminobenzoate degradation
Organism: Gardnerella vaginalis
4 reactions and 4 genes.
The model file names no subsystems; reactions are grouped by the subsystem or pathway that their identifiers have in BiGG, VMH, KEGG or MetaCyc, so a group may be only a fragment of its pathway.
Gene identifiers with a prefix, such as lagg:B0E33_10030, appear to be sequence matches in KEGG and can belong to other species.

1. nitrosobenzene:NADP+ oxidoreductase (rxn31962_c), EC 1.7.1.-
   Nitrobenzol + NADPH + H+ <-> Nitrosobenzene + H2O + NADP  (cytosol)
   Genes: ag:AAK26512

2. hydroxylaminobenzene:NADP+ oxidoreductase (rxn32220_c), EC 1.7.1.-
   NADPH + H+ + Nitrosobenzene <-> N-Hydroxyarylamine + NADP  (cytosol)
   Genes: ag:AAK26512

3. Acylamide aminohydrolase (rxn03869_c), EC 3.5.1.4
   Benzamide + H2O -> Benzoate + NH3  (cytosol)
   Genes: lagg:B0E33_10030 or vei:Veis_0353

4. vanillin:NAD oxidoreductase (rxn03969_c), EC 1.2.1.67
   Vanillin + H2O + NAD <-> Vanillate + NADH + 2 H+  (cytosol)
   Genes: phr:C6569_00880

Genes: ag:AAK26512, lagg:B0E33_10030, vei:Veis_0353, phr:C6569_00880